One subsystem of MGYG000316505.gff (ParkinsonLab/ChickenGIT_modeling), a genome-scale metabolic model of an organism or community that the file does not name: 3 reactions and 1 gene.

- H+ + NADH + Maleylacetate → NAD + 3-Oxoadipate in the cytosol. 3-oxoadipate:NAD+ oxidoreductase (EC 1.3.1.32), encoded by MGYG000316505_7_53212_51797. KEGG R02988; MetaNetX MNXR107871.
- H+ + NADPH + Maleylacetate → NADP + 3-Oxoadipate in the cytosol. 3-oxoadipate:NADP+ oxidoreductase (EC 1.3.1.32), encoded by MGYG000316505_7_53212_51797. KEGG R02989; MetaNetX MNXR107872.
- H+ + NADH + 5-Methylmaleylacetate → NAD + 2-Methyl-3-oxoadipate in the cytosol. maleylacetate reductase (EC 1.3.1.32), encoded by MGYG000316505_7_53212_51797.

Subsystem: resorcinol degradation